Pathway: Two-component system - Yersinia pestis El Dorado
KEGG pathway ypl02020
Organism: Yersinia pestis El Dorado (Prokaryotes > Bacteria > Enterobacteria > Yersinia)
Derived from the reference map by orthology, which does not show that the pathway is active here.
Class: Environmental Information Processing > Signal transduction

Two-component signal transduction systems enable bacteria to sense, respond, and adapt to changes in their environment or in their intracellular state. Each two-component system consists of a sensor protein-histidine kinase (HK) and a response regulator (RR). In the prototypical two-component pathway, the sensor HK phosphorylates its own conserved His residue in response to a signal(s) in the environment. Subsequently, the phosphoryl group of HK is transferred onto a specific Asp residue on the RR. The activated RR can then effect changes in cellular physiology, often by regulating gene expression. Two-component pathways thus often enable cells to sense and respond to stimuli by inducing changes in transcription.

Interactions and regulation (reference wiring, genes placed by orthology)
Key: -> activation, -| inhibition, => induced expression, =| repressed expression, --- binding, -+- dissociation, ..> indirect effect, -/- lost interaction, ... state change.
Orthophosphate is linked to phoR (relation type not given)
phoR -> phoB; phoP (phosphorylation)
phoB => CH46_2806 [ALP]
phoP => CH46_2806 [ALP]
Nitrate/Nitrite is linked to CH46_3156 [narX] (relation type not given)
Magnesium cation is linked to CH46_3492 [phoQ] (relation type not given)
CH46_3492 [phoQ] -> phoP (phosphorylation)
Polymyxin B is linked to CH46_3492 [phoQ] (relation type not given)
Potassium cation is linked to CH46_779 [envZ] (relation type not given)
CH46_779 [envZ] -> ompR (phosphorylation)
ompR => ompC; CH46_3716 [ompF]
D-Glucose 6-phosphate is linked to CH46_1048 [uhpC] (relation type not given)
CH46_1048 [uhpC] -> CH46_1043 [uhpB]/CH46_1047 [uhpB]
CH46_1043 [uhpB]/CH46_1047 [uhpB] -> uhpA (phosphorylation)
CH46_2796 [rstB] -> CH46_2797 [rstA] (phosphorylation)
cpxA -> cpxR (phosphorylation)
cpxR => CH46_1708 [degP]; CH46_343 [mzrA]
CH46_343 [mzrA] -> CH46_779 [envZ]
CH46_23 [creC] -> CH46_22 [creB] (phosphorylation)
D-Glucose is linked to the complex of CH46_3915 [rcsC] + CH46_4073 [rcsF] (relation type not given)
the complex of CH46_3915 [rcsC] + CH46_4073 [rcsF] -> CH46_3912 [rcsD]/CH46_3913 [rcsD] (phosphorylation)
CH46_3912 [rcsD]/CH46_3913 [rcsD] -> rcsB (phosphorylation)
csrA => CH46_1709 [barA]
CH46_1709 [barA] -> uvrY (phosphorylation)
Fe3+ is linked to CH46_1580 [basS] (relation type not given)
CH46_1580 [basS] -> CH46_1581 [basR] (phosphorylation)
CH46_1581 [basR] => CH46_2683 [arnB]
Copper is linked to CH46_3113 [cusS] (relation type not given)
CH46_3113 [cusS] -> CH46_3112 [cusR] (phosphorylation)
CH46_2252 [baeS] -> CH46_2251 [baeR] (phosphorylation)
CH46_2251 [baeR] => CH46_2253 [mdtD]; CH46_2057 [acrD]
CH46_2251 [baeR] =| CH46_2256 [mdtA]; CH46_2255 [mdtB]; CH46_2254 [mdtC]
Potassium cation -> CH46_2418 [kdpD]
CH46_2418 [kdpD] -> kdpE (phosphorylation)
kdpE => kdpA; kdpB; kdpC
Ubiquinone/Menaquinone/2-Demethylmenaquinone -| CH46_1535 [arcB]
CH46_1535 [arcB] -> CH46_456 [arcA] (phosphorylation)
glnD -> glnB
glnB -> glnL
glnL -> ntrC (phosphorylation)
ntrC => glnA
Nitrogen is linked to glnL (relation type not given)
CH46_2188 [glrK] -> the complex of CH46_2190 [glrR] + rpoN (phosphorylation)
the complex of cheA + tsr group (tsr, bdlA, CH46_3481 [aer], CH46_3451 [tsr], CH46_989 [tar], CH46_3467 [trg], CH46_3468 [trg], CH46_3901 [mcp]) + CH46_3459 [cheW] -> cheY; CH46_3447 [cheB] (phosphorylation)
CH46_3447 [cheB] -| tsr group (demethylation)
cheR -> tsr group (methylation)
CH46_658 [ssrA] -> CH46_659 [ssrB] (phosphorylation)
CH46_659 [ssrB] => CH46_658 [ssrA]; CH46_659 [ssrB]
flgM -| fliA/CH46_171 [fliA]

Genes
phoR (CH46_1899): phosphate regulon sensor kinase PhoR [K07636; EC 2.7.13.3]
phoB (CH46_1898): phosphate regulon transcriptional regulatory protein PhoB [K07657]
phoP (CH46_2089): alkaline phosphatase synthesis transcriptional regulatory protein phoP [K07658]
CH46_2806: alkaline phosphatase family protein [K01077; EC 3.1.3.1]
pstS (CH46_1900): phosphate ABC transporter, phosphate-binding protein PstS [K02040]
pstS (CH46_931): phosphate ABC transporter, phosphate-binding protein PstS [K02040]
CH46_3492: HAMP domain protein [K07637; EC 2.7.13.3]
phoP (CH46_3491): alkaline phosphatase synthesis transcriptional regulatory protein phoP [K07660]
CH46_779: HAMP domain protein [K07638; EC 2.7.13.3]
ompR (CH46_780): transcriptional regulatory protein ompR [K07659]
ompC (CH46_3909): outer membrane protein C [K09475]
CH46_3716: gram-negative porin family protein [K09476]
cpxA (CH46_842): sensor protein CpxA [K07640; EC 2.7.13.3]
cpxR (CH46_841): transcriptional regulatory protein CpxR [K07662]
CH46_343: hypothetical protein [K25864]
CH46_2796: HAMP domain protein [K07639; EC 2.7.13.3]
CH46_2797: hypothetical protein [K07661]
CH46_1708: peptidase Do family protein [K04771; EC 3.4.21.107]
CH46_23: HAMP domain protein [K07641; EC 2.7.13.3]
CH46_22: hypothetical protein [K07663]
CH46_2252: HAMP domain protein [K07642; EC 2.7.13.3]
CH46_2251: hypothetical protein [K07664]
CH46_2256: efflux transporter, RND family, MFP subunit [K07799]
CH46_2255: acrB/AcrD/AcrF family protein [K07788]
CH46_2254: acrB/AcrD/AcrF family protein [K07789]
CH46_2253: drug resistance MFS transporter, drug:H+ antiporter-2 family protein [K18326]
CH46_2057: RND transporter, hydrophobe/amphiphile efflux-1 family protein [K18324]
CH46_1580: HAMP domain protein [K07643; EC 2.7.13.3]
CH46_1581: hypothetical protein [K07771]
CH46_2683: beta-eliminating lyase family protein [K07806; EC 2.6.1.87]
CH46_3113: heavy metal sensor kinase family protein [K07644; EC 2.7.13.3]
CH46_3112: response regulator [K07665]
CH46_3464: flagellar transcriptional activator family protein [K02403]
flhC (CH46_3463): flagellar transcriptional regulator FlhC [K02402]
CH46_177: hypothetical protein [K02406]
CH46_178: hypothetical protein [K02406]
CH46_179: hypothetical protein [K02406]
CH46_3281: hypothetical protein [K02406]
CH46_171: RNA polymerase sigma factor, FliA/WhiG family protein [K02405]
fliA (CH46_3280): RNA polymerase sigma factor for flagellar operon [K02405]
motA (CH46_170): flagellar motor stator protein MotA [K02556]
motA (CH46_3462): flagellar motor stator protein MotA [K02556]
CH46_2418: universal stress family protein [K07646; EC 2.7.13.3]
kdpE (CH46_2419): KDP operon transcriptional regulatory protein kdpE [K07667]
kdpA (CH46_2415): K+-transporting ATPase, A subunit [K01546]
kdpB (CH46_2416): K+-transporting ATPase, B subunit [K01547; EC 7.2.2.6]
kdpC (CH46_2417): K+-transporting ATPase, C subunit [K01548]
CH46_1535: sensory box protein [K07648; EC 2.7.13.3]
CH46_456: hypothetical protein [K07773]
dnaA (CH46_951): chromosomal replication initiator protein DnaA [K02313]
CH46_1812: anaerobic c4-dicarboxylate membrane transporter family protein [K07792]
CH46_3615: malic enzyme, NAD binding domain protein [K00027; EC 1.1.1.38]
CH46_1813: response regulator [K27883]
CH46_3156: histidine kinase family protein [K07673; EC 2.7.13.3]
CH46_2059: bacterial regulatory s, luxR family protein [K07685]
frdA (CH46_555): fumarate reductase, flavoprotein subunit [K00244; EC 1.3.5.1]
frdB (CH46_556): fumarate reductase iron-sulfur subunit [K00245; EC 1.3.5.1]
frdC (CH46_557): fumarate reductase subunit C [K00246]
frdD (CH46_558): fumarate reductase subunit D [K00247]
CH46_1048: phosphoglycerate transporter family protein [K07783]
CH46_1043: MASE1 family protein [K07675; EC 2.7.13.3]
CH46_1047: histidine kinase family protein [K07675; EC 2.7.13.3]
uhpA (CH46_1042): transcriptional regulatory protein uhpA [K07686]
CH46_3549: bacterial regulatory s, luxR family protein [K20264]
CH46_4073: putative protein rcsF [K06080]
CH46_3915: rcsC Alpha-Beta-Loop family protein [K07677; EC 2.7.13.3]
CH46_3912: histidine kinase-, DNA gyrase B-, and HSP90-like ATPase family protein [K07676; EC 2.7.13.3]
CH46_3913: hpt domain protein [K07676; EC 2.7.13.3]
rcsB (CH46_3914): rcsB protein [K07687]
CH46_1709: HAMP domain protein [K07678; EC 2.7.13.3]
uvrY (CH46_3258): response regulator [K07689]
csrA (CH46_1791): carbon storage regulator [K03563]
CH46_3191: bacterial regulatory s, luxR family protein [K07688]
CH46_3424: spore Coat Protein U domain protein [K27078]
CH46_3425: spore Coat Protein U domain protein [K27078]
CH46_3426: spore Coat Protein U domain protein [K27078]
CH46_3429: spore Coat Protein U domain protein [K27078]
CH46_3427: hypothetical protein [K07346]
caf1M (CH46_4326): chaperone protein caf1M [K07346]
CH46_1183: hypothetical protein [K07347]
CH46_2162: hypothetical protein [K07347]
CH46_3196: hypothetical protein [K07347]
CH46_3414: hypothetical protein [K07347]
CH46_3428: outer membrane usher family protein [K07347]
CH46_3825: hypothetical protein [K07347]
caf1A (CH46_4328): F1 capsule-anchoring protein [K07347]
CH46_223: putative membrane protein [K02279]
CH46_224: bacterial type II and III secretion system family protein [K02280]
CH46_227: hypothetical protein [K02282]
CH46_228: ATP synthase alpha/beta family, nucleotide-binding domain protein [K02283; EC 7.4.2.8]
CH46_229: type II secretion system (T2SS), F family protein [K12510]
CH46_230: type II secretion system (T2SS), F family protein [K12511]
glnD (CH46_4102): protein-P-II uridylyltransferase [K00990; EC 2.7.7.59]
glnB (CH46_2192): nitrogen regulatory protein P-II [K04751]
glnL (CH46_890): nitrogen regulation protein NR [K07708; EC 2.7.13.3]
ntrC (CH46_891): nitrogen regulation protein NR [K07712]
glnA (CH46_889): glutamine synthetase, type I [K01915; EC 6.3.1.2]
dctA (CH46_1064): aerobic C4-dicarboxylate transport protein [K11103]
rpoN (CH46_1508): RNA polymerase sigma-54 factor [K03092]
CH46_2188: HAMP domain protein [K07711; EC 2.7.13.3]
CH46_2190: AAA domain family protein [K07715]
cheR (CH46_3448): chemotaxis protein methyltransferase [K00575; EC 2.1.1.80]
bdlA (CH46_2598): biofilm dispersion protein BdlA [K03406]
CH46_3901: methyl-accepting chemotaxis (MCP) signaling domain protein [K03406]
tsr (CH46_115): methyl-accepting chemotaxis protein I [K05874]
CH46_3451: hypothetical protein [K05874]
CH46_989: methyl-accepting chemotaxis (MCP) signaling domain protein [K05875]
CH46_3467: hypothetical protein [K05876]
CH46_3468: methyl-accepting chemotaxis (MCP) signaling domain protein [K05876]
CH46_3481: sensory box protein [K03776]
CH46_3459: cheW-like domain protein [K03408]
cheA (CH46_3460): chemotaxis protein CheA [K03407; EC 2.7.13.3]
cheY (CH46_3446): chemotaxis protein CheY [K03413]
CH46_3447: cheB methylesterase family protein [K03412; EC 3.1.1.61, 3.5.1.44]
CH46_3546: TRAP transporter solute receptor, DctP family protein [K11688]
CH46_3547: tripartite ATP-independent periplasmic transporter, DctQ component family protein [K11689]
CH46_3548: TRAP transporter, DctM subunit [K11690]
CH46_658: hpt domain protein [K14978]
CH46_659: bacterial regulatory s, luxR family protein [K14979]
CH46_2503: ABC transporter family protein [K10004; EC 7.4.2.1]
CH46_2502: amino ABC transporter, permease, 3-TM region, His/Glu/Gln/Arg/opine family domain protein [K10002]
CH46_2501: amino ABC transporter, permease, 3-TM region, His/Glu/Gln/Arg/opine family domain protein [K10003]
CH46_2500: bacterial extracellular solute-binding s, 3 family protein [K10001]
CH46_741: bacterial regulatory s, crp family protein [K10914]
glsA (CH46_3176): glutaminase A [K01425; EC 3.5.1.2]
glsA (CH46_4197): glutaminase A [K01425; EC 3.5.1.2]
cydA (CH46_4020): cytochrome d ubiquinol oxidase subunit 1 [K00425; EC 7.1.1.7]
cydB (CH46_4019): cytochrome d ubiquinol oxidase, subunit II [K00426; EC 7.1.1.7]
CH46_4018: cyd operon protein YbgT [K00424; EC 7.1.1.7]
CH46_2866: ABC transporter family protein [K12530]
CH46_2865: hlyD secretion family protein [K12532]
CH46_2863: type I secretion system ATPase family protein [K12531]
CH46_255: type I secretion outer membrane, TolC family protein [K12340]
CH46_301: outer membrane efflux family protein [K12340]
CH46_1197: UDP-N-acetylglucosamine 2-epimerase [K01791; EC 5.1.3.14]
CH46_1198: nucleotide sugar dehydrogenase family protein [K02472; EC 1.1.1.336]
pemA (CH46_492): pectinesterase A [K01051; EC 3.1.1.11]
flgM (CH46_197): flagellar biosynthesis anti-sigma factor FlgM [K02398]
flgM (CH46_3327): flagellar biosynthesis anti-sigma factor FlgM [K02398]
